One subsystem of AGORA2 Klebsiella oxytoca E718, a genome-scale metabolic model of Klebsiella oxytoca E718, version 2.01: 24 reactions and 26 genes.
Reactions are grouped by the subsystem they have in other AGORA2 strains.

- chorismate + L-glutamine => 4-amino-4-deoxychorismate + L-glutamate in the cytoplasm. 4-amino-4-deoxychorismate synthase (EC 2.6.1.85), encoded by 1191061.3.3616_22.peg or 1191061.3.5336_21.peg. MetaNetX MNXR30623.
- 4-amino-4-deoxychorismate => 4-Aminobenzoate + proton + Pyruvate in the cytoplasm. 4-aminobenzoate synthase (EC 4.1.3.38), encoded by 1191061.3.2293.peg. MetaNetX MNXR467.
- 2-Amino-4-hydroxy-6-hydroxymethyl-7,8-dihydropteridine + 4-Aminobenzoate => Dihydropteroate + Water in the cytoplasm. dihydropteroate synthase (EC 2.5.1.15), encoded by A225_RS25355. MetaNetX MNXR1587.
- ATP + Dihydropteroate + L-glutamate => ADP + 7,8-Dihydrofolate + proton + hydrogenphosphate in the cytoplasm. dihydrofolate synthase (EC 6.3.2.12), encoded by 1191061.3.4209_11_19.peg. MetaNetX MNXR32670.
- 7,8-Dihydrofolate + Nicotinamide adenine dinucleotide phosphate <=> Folate + Nicotinamide adenine dinucleotide phosphate - reduced in the cytoplasm. dihydrofolate reductase (EC 1.5.1.3), encoded by A225_RS15945 or A225_RS13445 or A225_RS09565 or A225_RS04120 or A225_RS30215 or A225_RS29250. MetaNetX MNXR2269.
- 7,8-Dihydrofolate + proton + Nicotinamide adenine dinucleotide phosphate - reduced <=> Nicotinamide adenine dinucleotide phosphate + 5,6,7,8-Tetrahydrofolate in the cytoplasm. Dihydrofolate Reductase (EC 1.5.1.3), encoded by 1191061.3.1915_12.peg or 1191061.3.2715_12.peg or 1191061.3.6100_12.peg or 1191061.3.823_12.peg. Rhea 15012; KEGG R00939; MetaNetX MNXR97401.
- ATP + L-glutamate + 5,6,7,8-Tetrahydrofolate => ADP + proton + hydrogenphosphate + Tetrahydrofolyl-[Glu](2) in the cytoplasm. TetrahydrofolateL-glutamate gamma-ligase (ADP-forming) (EC 6.3.2.17), encoded by 1191061.3.4209_11_19.peg. MetaNetX MNXR82872.
- 2-Amino-4-hydroxy-6-hydroxymethyl-7,8-dihydropteridine diphosphate + 4-Aminobenzoate => Dihydropteroate + Diphosphate in the cytoplasm. dihydropteroate synthase (EC 2.5.1.15), encoded by 1191061.3.5169.peg. MetaNetX MNXR69004.
- 10-Formyltetrahydrofolate + ATP + 4 L-glutamate => 10-formyltetrahydrofolate-[Glu](5) + ADP + 3 Water + proton + hydrogenphosphate in the cytoplasm. Folylpolyglutamate Synthetase (10Fthf) (EC 6.3.2.17), encoded by A225_RS20675 and A225_RS20675. MetaNetX MNXR81305.
- 7,8-dihydroneopterin 3-triphosphate(4-) + 3 Water => Dihydroneopterin + 2 proton + 3 hydrogenphosphate in the cytoplasm. alkaline phosphatase (Dihydroneopterin) (EC 3.1.3.1), encoded by A225_RS05870. MetaNetX MNXR603.
- Dihydroneopterin => 2-Amino-4-hydroxy-6-hydroxymethyl-7,8-dihydropteridine + glycolaldehyde in the cytoplasm. dihydroneopterin aldolase (EC 4.1.2.25), encoded by 1191061.3.5042_7.peg. MetaNetX MNXR1567.
- 2-Amino-4-hydroxy-6-hydroxymethyl-7,8-dihydropteridine + ATP => 2-Amino-4-hydroxy-6-hydroxymethyl-7,8-dihydropteridine diphosphate + AMP + proton in the cytoplasm. 2-amino-4-hydroxy-6-hydroxymethyldihydropteridine diphosphokinase (EC 2.7.6.3), encoded by 1191061.3.934.peg. MetaNetX MNXR55638.
- meso-2,6-Diaminoheptanedioate + Water + Nicotinamide adenine dinucleotide phosphate <=> proton + L-2-Amino-6-oxopimelate + Nicotinamide adenine dinucleotide phosphate - reduced + Ammonium in the cytoplasm. Meso-diaminopimelate D-dehydrogenase (EC 1.4.1.16), encoded by 1191061.3.4782.peg. MetaNetX MNXR93769.
- 7,8-dihydroneopterin 3-triphosphate(4-) + Water => Dihydroneopterin monophosphate + proton + Diphosphate in the cytoplasm. Dihydroneopterin triphosphate pyrophosphatase (EC 3.6.1.-), no gene assigned. MetaNetX MNXR1717.
- Dihydroneopterin monophosphate + Water => Dihydroneopterin + hydrogenphosphate in the cytoplasm. Dihydroneopterin monophosphate dephosphorylase (EC 3.6.1.-), no gene assigned. MetaNetX MNXR1716.
- 5-formyltetrahydrofolate(2-) + ATP => ADP + 5,10-Methenyltetrahydrofolate + hydrogenphosphate in the cytoplasm. 5-Formethyltetrahydrofolate Cyclo-Ligase (EC 6.3.3.2), encoded by A225_RS24160. Rhea 10491; KEGG R02301; MetaNetX MNXR99668.
- Water + 5,10-Methenyltetrahydrofolate <=> 10-Formyltetrahydrofolate + proton in the cytoplasm. Methenyltetrahydrofolate Cyclohydrolase (EC 3.5.4.9), encoded by A225_RS06695 and A225_RS06695. Rhea 23703; KEGG R01655; MetaNetX MNXR101748.
- 10-Formyltetrahydrofolate + Water => Formate + proton + 5,6,7,8-Tetrahydrofolate in the cytoplasm. formyltetrahydrofolate deformylase (EC 3.5.1.10), encoded by A225_RS17195. MetaNetX MNXR2317.
- 5,10-Methylenetetrahydrofolate + Nicotinamide adenine dinucleotide phosphate <=> 5,10-Methenyltetrahydrofolate + Nicotinamide adenine dinucleotide phosphate - reduced in the cytoplasm. Methylenetetrahydrofolate Dehydrogenase (NADP) (EC 1.5.1.5), encoded by A225_RS06695 and A225_RS06695. Rhea 22815; KEGG R01220; MetaNetX MNXR101749.
- 5-Methyltetrahydrofolate + Nicotinamide adenine dinucleotide phosphate <=> 2 proton + 5,10-Methylenetetrahydrofolate + Nicotinamide adenine dinucleotide phosphate - reduced in the cytoplasm. methylenetetrahydrofolate reductase NADPH2 (EC 1.5.1.20), encoded by A225_RS00495. MetaNetX MNXR3645.
- GTP + Water => Formamidopyrimidine nucleoside triphosphate in the cytoplasm. GTP 7, 8-8, 9-Dihydrolase (EC 3.5.4.16), encoded by A225_RS19860. MetaNetX MNXR2834.
- Formamidopyrimidine nucleoside triphosphate + Water => 2,5-Diaminopyrimidine nucleoside triphosphate + Formate + proton in the cytoplasm. Formamidopyrimidine Nucleoside Triphosphate 7, 8-8, 9-Dihydrolase (EC 3.5.4.16), encoded by A225_RS19860. MetaNetX MNXR85297.
- 2,5-Diaminopyrimidine nucleoside triphosphate => 2,5-Diamino-6-(5-triphosphoryl-3,4-trihydroxy-2-oxopentyl)- amino-4-oxopyrimidine in the cytoplasm. GTP 7, 8-8, 9-Dihydrolase (EC 3.5.4.16), encoded by A225_RS19860. MetaNetX MNXR74388.
- 7,8-dihydroneopterin 3-triphosphate(4-) + Water => 2,5-Diamino-6-(5-triphosphoryl-3,4-trihydroxy-2-oxopentyl)- amino-4-oxopyrimidine in the cytoplasm. 2-Amino-4-Hydroxy-6- (Erythro-1, 2, 3-Trihydroxypropyl) Dihydropteridine Triphosphate 7, 8-8, 9-Dihydrolase (EC 3.5.4.16), encoded by A225_RS19860. MetaNetX MNXR74304.

Genes: 1191061.3.2293.peg, 1191061.3.3616_22.peg, 1191061.3.5336_21.peg, A225_RS05870, 1191061.3.4782.peg, A225_RS15945, A225_RS13445, A225_RS09565, A225_RS04120, A225_RS30215, A225_RS29250, 1191061.3.1915_12.peg, 1191061.3.2715_12.peg, 1191061.3.6100_12.peg, 1191061.3.823_12.peg, 1191061.3.4209_11_19.peg, 1191061.3.5042_7.peg, A225_RS25355, 1191061.3.5169.peg, A225_RS20675, A225_RS24160, A225_RS17195, 1191061.3.934.peg, A225_RS00495, A225_RS06695, A225_RS19860

Subsystem: Folate metabolism